A KEGG organism pathway
Organism: Methylorubrum extorquens PA1 (Prokaryotes > Bacteria > Alphaproteobacteria > Methylorubrum) (part 8 of 8)
Projected from a reference pathway through KEGG orthologs, so not all of it need apply to this organism.

Further reactions:
R-S-Cysteinylglycine <=> S-Substituted L-cysteine. R-S-Cysteinylglycine + H2O <=> S-Substituted L-cysteine + Glycine (R04951, EC 3.4.11.1, 3.4.11.2). Catalysed by leucyl aminopeptidase: Mext_2976, Mext_3651; aminopeptidase N: Mext_0542.
Glutathione disulfide <=> Glutathione. 2 Glutathione + NADP+ <=> Glutathione disulfide + NADPH + H+ (R00115, EC 1.8.1.7). Catalysed by glutathione reductase (NADPH): Mext_2301.
Glutathione <=> 5-Oxoproline + Cys-Gly. Glutathione <=> Cys-Gly + 5-Oxoproline (R11861, EC 4.3.2.7). Catalysed by glutathione-specific gamma-glutamylcyclotransferase: Mext_1050.
Glutathione disulfide <=> Glutathione. Hydrogen peroxide + 2 Glutathione <=> Glutathione disulfide + 2 H2O (R00274, EC 1.11.1.9). Catalysed by glutathione peroxidase: Mext_0316, Mext_3053.
Glutathione disulfide <=> Glutathione. 2 Glutathione + ROOH <=> Glutathione disulfide + H2O + ROH (R12578, EC 1.11.1.27). Catalysed by glutaredoxin/glutathione-dependent peroxiredoxin: Mext_2595.
L-Fuculose 1-phosphate <=> Glycerone phosphate. L-Fuculose 1-phosphate <=> Glycerone phosphate + (S)-Lactaldehyde (R02262, EC 4.1.2.17). Catalysed by L-fuculose-phosphate aldolase: Mext_4772.
Nitroalkane <=> Nitrite. Ethylnitronate + Oxygen + Reduced FMN <=> Acetaldehyde + Nitrite + FMN + H2O (R00025, EC 1.13.12.16). Catalysed by nitronate monooxygenase: Mext_4738.
(R)-Malate <=> Pyruvate. (R)-Malate + NAD+ <=> Pyruvate + CO2 + NADH + H+ (R00215, EC 1.1.1.83). Catalysed by tartrate dehydrogenase/decarboxylase / D-malate dehydrogenase: Mext_4687.
4-Hydroxy-2-oxoglutarate <=> Glyoxylate. 4-Hydroxy-2-oxoglutarate <=> Pyruvate + Glyoxylate (R00470, EC 4.1.3.42). Catalysed by 2-dehydro-3-deoxyphosphogluconate aldolase / (4S)-4-hydroxy-2-oxoglutarate aldolase: Mext_2006.
L-Asparagine <=> L-Aspartate. L-Asparagine + H2O <=> L-Aspartate + Ammonia (R00485, EC 3.5.1.1). Catalysed by L-asparaginase: Mext_0900, Mext_4329.
Formamide <=> Ammonia. Formamide + H2O <=> Formate + Ammonia (R00524, EC 3.5.1.49). Catalysed by formamidase: Mext_1704, Mext_3375.
Nitrile <=> Ammonia. Nitrile + 2 H2O <=> Carboxylate + Ammonia (R00540, EC 3.5.5.1). Catalysed by nitrilase: Mext_1157.
L-Asparagine <=> L-Aspartate. ATP + L-Aspartate + L-Glutamine + H2O <=> AMP + Diphosphate + L-Asparagine + L-Glutamate (R00578, EC 6.3.5.4). Catalysed by asparagine synthase (glutamine-hydrolysing): Mext_3554, Mext_4868.
ITP <=> IMP. ITP + H2O <=> IMP + Diphosphate (R00720, EC 3.6.1.66). Catalysed by XTP/dITP diphosphohydrolase: Mext_0402; nucleoside triphosphate diphosphatase: Mext_3913.
ITP <=> IDP. ATP + IDP <=> ADP + ITP (R00722, EC 2.7.4.6). Catalysed by nucleoside-diphosphate kinase: Mext_2012.
Ethanol <=> Acetaldehyde. Ethanol + NAD+ <=> Acetaldehyde + NADH + H+ (R00754, EC 1.1.1.1). Catalysed by alcohol / (R,R)-butanediol / aldehyde dehydrogenase: Mext_3514.
Sucrose 6'-phosphate <=> UDP-glucose. UDP-glucose + D-Fructose 6-phosphate <=> UDP + Sucrose 6'-phosphate (R00766, EC 2.4.1.14). Catalysed by sucrose-phosphate synthase: Mext_0200.
O-Acetyl-L-homoserine <=> L-Homocysteine. O-Acetyl-L-homoserine + Hydrogen sulfide <=> L-Homocysteine + Acetate (R01287, EC 2.5.1.49). Catalysed by O-acetylhomoserine (thiol)-lyase: Mext_2541, Mext_3149, Mext_3330, Mext_4604.
Acyl-[acyl-carrier protein] <=> trans-2,3-Dehydroacyl-[acyl-carrier protein]. Acyl-[acyl-carrier protein] + NADP+ <=> trans-2,3-Dehydroacyl-[acyl-carrier protein] + NADPH + H+ (R01404, EC 1.3.1.10). Catalysed by enoyl-[acyl-carrier protein] reductase I: Mext_0426, Mext_4292.
5-Methylcytosine <=> Thymine. 5-Methylcytosine + H2O <=> Thymine + Ammonia (R01411, EC 3.5.4.1). Catalysed by cytosine/creatinine deaminase: Mext_1723.
Cob(I)alamin <=> Cobamide coenzyme. ATP + Cob(I)alamin <=> Triphosphate + Cobamide coenzyme (R01492, EC 2.5.1.17). Catalysed by cob(I)alamin adenosyltransferase: Mext_1541; cob(I)alamin adenosyltransferase: Mext_1448.
Deoxycytidine <=> dCMP. dCMP + H2O <=> Deoxycytidine + Orthophosphate (R01664, EC 3.1.3.5, 3.1.3.89). Catalysed by 5'/3'-nucleotidase: Mext_4233; 5'-nucleotidase: Mext_4306; 5'-nucleotidase / UDP-sugar diphosphatase: Mext_1472.
Pyridoxal <=> Pyridoxine. Pyridoxine + NADP+ <=> Pyridoxal + NADPH + H+ (R01708, EC 1.1.1.65). Catalysed by pyridoxine 4-dehydrogenase: Mext_3802, Mext_4689.
Pyridoxal <=> Pyridoxamine. Pyridoxamine + H2O + Oxygen <=> Pyridoxal + Ammonia + Hydrogen peroxide (R01710, EC 1.4.3.5). Catalysed by pyridoxamine 5'-phosphate oxidase: Mext_4258, Mext_4295.
Pyridoxal <=> Pyridoxine. Pyridoxine + Oxygen <=> Pyridoxal + Hydrogen peroxide (R01711, EC 1.4.3.5). Catalysed by pyridoxamine 5'-phosphate oxidase: Mext_4258, Mext_4295.
(R)-S-Lactoylglutathione <=> (R)-Lactate. (R)-S-Lactoylglutathione + H2O <=> Glutathione + (R)-Lactate (R01736, EC 3.1.2.6). Catalysed by hydroxyacylglutathione hydrolase: Mext_2510, Mext_2576.
O-Acetyl-L-homoserine <=> L-Homoserine. Acetyl-CoA + L-Homoserine <=> CoA + O-Acetyl-L-homoserine (R01776, EC 2.3.1.31). Catalysed by homoserine O-acetyltransferase/O-succinyltransferase: Mext_1760, Mext_3376, Mext_4067; homoserine O-succinyltransferase/O-acetyltransferase: Mext_4605.
O-Acetyl-L-homoserine <=> L-Homocysteine. O-Acetyl-L-homoserine + Thiosulfate + Thioredoxin + H+ <=> L-Homocysteine + Sulfite + Thioredoxin disulfide + Acetate (R02026). Catalysed by cystathionine gamma-synthase: Mext_2858; O-acetylhomoserine (thiol)-lyase: Mext_2541, Mext_3149, Mext_3330, Mext_4604.
N-Methylhistamine <=> Methylimidazole acetaldehyde. N-Methylhistamine + H2O + Oxygen <=> Methylimidazole acetaldehyde + Ammonia + Hydrogen peroxide (R04674, EC 1.4.3.4). Catalysed by monoamine oxidase: Mext_4367.
Nicotinamide-beta-riboside <=> Nicotinamide. Nicotinamide-beta-riboside + Orthophosphate <=> Nicotinamide + alpha-D-Ribose 1-phosphate (R02294, EC 2.4.2.1). Catalysed by purine-nucleoside phosphorylase: Mext_2966.
Nicotinamide-beta-riboside <=> Nicotinamide D-ribonucleotide. Nicotinamide D-ribonucleotide + H2O <=> Nicotinamide-beta-riboside + Orthophosphate (R02323, EC 3.1.3.5). Catalysed by 5'/3'-nucleotidase: Mext_4233; 5'-nucleotidase / UDP-sugar diphosphatase: Mext_1472.
Nicotinamide D-ribonucleotide <=> NAD+. NAD+ + H2O <=> AMP + Nicotinamide D-ribonucleotide (R00103, EC 3.6.1.22, 3.6.1.9). Catalysed by NAD+ diphosphatase: Mext_4447; nucleoside triphosphate diphosphatase: Mext_3913.
Nicotinamide D-ribonucleotide <=> NAD+. ATP + Nicotinamide D-ribonucleotide <=> Diphosphate + NAD+ (R00137, EC 2.7.7.18). Catalysed by nicotinate-nucleotide adenylyltransferase: Mext_2869.
Nicotinamide D-ribonucleotide <=> Nicotinate D-ribonucleotide. Nicotinamide D-ribonucleotide + H2O <=> Nicotinate D-ribonucleotide + Ammonia (R02322, EC 3.5.1.42). Catalysed by nicotinamide-nucleotide amidase: Mext_2816.
2,4-Diketo-3-deoxy-L-fuconate <=> (S)-Lactate. 2,4-Diketo-3-deoxy-L-fuconate + H2O <=> (S)-Lactate + Pyruvate (R10691, EC 3.7.1.26). Catalysed by 2,4-didehydro-3-deoxy-L-rhamnonate hydrolase: Mext_4008.
Deoxycytidine <=> Deoxyuridine. Deoxycytidine + H2O <=> Deoxyuridine + Ammonia (R02485, EC 3.5.4.5). Catalysed by cytidine deaminase: Mext_2967.
Deoxyuridine <=> dUMP. dUMP + H2O <=> Deoxyuridine + Orthophosphate (R02102, EC 3.1.3.5, 3.1.3.89). Catalysed by 5'/3'-nucleotidase: Mext_4233; 5'-nucleotidase: Mext_4306; 5'-nucleotidase / UDP-sugar diphosphatase: Mext_1472.
Deoxyuridine <=> Uracil. Deoxyuridine + Orthophosphate <=> Uracil + 2-Deoxy-D-ribose 1-phosphate (R02484, EC 2.4.2.4, 2.4.2.1). Catalysed by thymidine phosphorylase: Mext_2964; purine-nucleoside phosphorylase: Mext_2966.
(R)-S-Lactoylglutathione <=> Methylglyoxal. (R)-S-Lactoylglutathione <=> Glutathione + Methylglyoxal (R02530, EC 4.4.1.5). Catalysed by lactoylglutathione lyase: Mext_0440, Mext_4287.
beta-D-Fructose 6-phosphate <=> alpha-D-Glucose 6-phosphate. alpha-D-Glucose 6-phosphate <=> beta-D-Fructose 6-phosphate (R02740, EC 5.3.1.9). Catalysed by transaldolase / glucose-6-phosphate isomerase: Mext_4502.
2-Deoxy-D-ribose 1-phosphate <=> 2-Deoxy-D-ribose 5-phosphate (R02749, EC 5.4.2.7). Catalysed by phosphopentomutase: Mext_1934.
2-Deoxy-D-ribose 5-phosphate <=> D-Glyceraldehyde 3-phosphate. 2-Deoxy-D-ribose 5-phosphate <=> D-Glyceraldehyde 3-phosphate + Acetaldehyde (R01066, EC 4.1.2.4). Catalysed by deoxyribose-phosphate aldolase: Mext_2965.
3-Oxoacyl-[acyl-carrier protein] <=> (3R)-3-Hydroxyacyl-[acyl-carrier protein]. (3R)-3-Hydroxyacyl-[acyl-carrier protein] + NADP+ <=> 3-Oxoacyl-[acyl-carrier protein] + NADPH + H+ (R02767, EC 1.1.1.100). Catalysed by 3-oxoacyl-[acyl-carrier protein] reductase: Mext_0292, Mext_0557, Mext_0755, Mext_3419, Mext_4544, Mext_4592.
(3R)-3-Hydroxyacyl-[acyl-carrier protein] <=> trans-2,3-Dehydroacyl-[acyl-carrier protein]. (3R)-3-Hydroxyacyl-[acyl-carrier protein] <=> trans-2,3-Dehydroacyl-[acyl-carrier protein] + H2O (R10208, EC 4.2.1.59). Catalysed by 3-hydroxyacyl-[acyl-carrier protein] dehydratase / trans-2-decenoyl-[acyl-carrier protein] isomerase: Mext_0424; 3-hydroxyacyl-[acyl-carrier-protein] dehydratase: Mext_4547, Mext_4675.
UDP-N-acetylmuramoyl-L-alanine <=> UDP-N-acetylmuramoyl-L-alanyl-D-glutamate. ATP + UDP-N-acetylmuramoyl-L-alanine + D-Glutamate <=> ADP + Orthophosphate + UDP-N-acetylmuramoyl-L-alanyl-D-glutamate (R02783, EC 6.3.2.9). Catalysed by UDP-N-acetylmuramoylalanine--D-glutamate ligase: Mext_4635.
UDP-N-acetylmuramoyl-L-alanyl-gamma-D-glutamyl-L-lysine <=> UDPMurNAc(oyl-L-Ala-D-gamma-Glu-L-Lys-D-Ala-D-Ala). ATP + UDP-N-acetylmuramoyl-L-alanyl-gamma-D-glutamyl-L-lysine + D-Alanyl-D-alanine <=> ADP + Orthophosphate + UDPMurNAc(oyl-L-Ala-D-gamma-Glu-L-Lys-D-Ala-D-Ala) (R04573, EC 6.3.2.10). Catalysed by UDP-N-acetylmuramoyl-tripeptide--D-alanyl-D-alanine ligase: Mext_4637.
UDPMurNAc(oyl-L-Ala-D-gamma-Glu-L-Lys-D-Ala-D-Ala) <=> MurAc(oyl-L-Ala-D-gamma-Glu-L-Lys-D-Ala-D-Ala)-diphospho-undecaprenol. UDPMurNAc(oyl-L-Ala-D-gamma-Glu-L-Lys-D-Ala-D-Ala) + di-trans,poly-cis-Undecaprenyl phosphate <=> UMP + MurAc(oyl-L-Ala-D-gamma-Glu-L-Lys-D-Ala-D-Ala)-diphospho-undecaprenol (R05629, EC 2.7.8.13). Catalysed by phospho-N-acetylmuramoyl-pentapeptide-transferase: Mext_4636.
MurAc(oyl-L-Ala-D-gamma-Glu-L-Lys-D-Ala-D-Ala)-diphospho-undecaprenol <=> Undecaprenyl-diphospho-N-acetylmuramoyl-(N-acetylglucosamine)-L-alanyl-gamma-D-glutamyl-L-lysyl-D-alanyl-D-alanine. MurAc(oyl-L-Ala-D-gamma-Glu-L-Lys-D-Ala-D-Ala)-diphospho-undecaprenol + UDP-N-acetyl-alpha-D-glucosamine <=> Undecaprenyl-diphospho-N-acetylmuramoyl-(N-acetylglucosamine)-L-alanyl-gamma-D-glutamyl-L-lysyl-D-alanyl-D-alanine + UDP (R05662, EC 2.4.1.227). Catalysed by UDP-N-acetylglucosamine--N-acetylmuramyl-(pentapeptide) pyrophosphoryl-undecaprenol N-acetylglucosamine transferase: Mext_0202, Mext_1231, Mext_2941.
XTP <=> Xanthosine 5'-phosphate. XTP + H2O <=> Xanthosine 5'-phosphate + Diphosphate (R02720, EC 3.6.1.66). Catalysed by XTP/dITP diphosphohydrolase: Mext_0402.
5-Hydroxyindoleacetaldehyde <=> Serotonin. Serotonin + H2O + Oxygen <=> 5-Hydroxyindoleacetaldehyde + Ammonia + Hydrogen peroxide (R02908, EC 1.4.3.4). Catalysed by monoamine oxidase: Mext_4367.
Pantetheine <=> Pantetheine 4'-phosphate. ATP + Pantetheine <=> ADP + Pantetheine 4'-phosphate (R02971, EC 2.7.1.33). Catalysed by type I pantothenate kinase: Mext_2554.
UDP-N-acetylmuramoyl-L-alanine <=> UDP-N-acetylmuramate. ATP + UDP-N-acetylmuramate + L-Alanine <=> ADP + Orthophosphate + UDP-N-acetylmuramoyl-L-alanine (R03193, EC 6.3.2.8). Catalysed by UDP-N-acetylmuramate--alanine ligase: Mext_2942.
O-Acetyl-L-homoserine <=> L-Cystathionine. O-Acetyl-L-homoserine + L-Cysteine <=> L-Cystathionine + Acetate (R03217, EC 2.5.1.48). Catalysed by cystathionine gamma-synthase: Mext_2858.
2-Carboxy-2,5-dihydro-5-oxofuran-2-acetate <=> 2-Oxo-2,3-dihydrofuran-5-acetate. 2-Carboxy-2,5-dihydro-5-oxofuran-2-acetate <=> 2-Oxo-2,3-dihydrofuran-5-acetate + CO2 (R03470, EC 4.1.1.44). Catalysed by 4-carboxymuconolactone decarboxylase: Mext_0484.
2',3'-Cyclic AMP <=> 3'-AMP. 2',3'-Cyclic AMP + H2O <=> 3'-AMP (R03537, EC 3.1.4.16). Catalysed by 2',3'-cyclic-nucleotide 2'-phosphodiesterase: Mext_2362.
3'-AMP <=> Adenosine. 3'-AMP + H2O <=> Adenosine + Orthophosphate (R01562, EC 3.1.3.6). Catalysed by 5'/3'-nucleotidase: Mext_4233.
2',3'-Cyclic UMP <=> 3'-UMP. 2',3'-Cyclic UMP + H2O <=> 3'-UMP (R03538, EC 3.1.4.16). Catalysed by 2',3'-cyclic-nucleotide 2'-phosphodiesterase: Mext_2362.
3'-UMP <=> Uridine. 3'-UMP + H2O <=> Uridine + Orthophosphate (R01877, EC 3.1.3.6). Catalysed by 5'/3'-nucleotidase: Mext_4233.
Cyanate <=> Carbamate. Cyanate + H+ + HCO3- <=> CO2 + Carbamate (R03546, EC 4.2.1.104). Catalysed by cyanate lyase: Mext_2769.
Carbamate <=> Carbamoyl phosphate. ATP + Carbamate <=> ADP + Carbamoyl phosphate (R01395, EC 6.3.5.5). Catalysed by carbamoyl-phosphate synthase large subunit: Mext_1088; carbamoyl-phosphate synthase small subunit: Mext_0615.
L-Selenocysteine <=> L-Alanine + Hydrogen selenide. L-Selenocysteine + Reduced acceptor <=> Hydrogen selenide + L-Alanine + Acceptor (R03599, EC 4.4.1.16). Catalysed by cysteine desulfurase / selenocysteine lyase: Mext_1178, Mext_3980.
Aminoacetone <=> Methylglyoxal. Aminoacetone + H2O + Oxygen <=> Methylglyoxal + Ammonia + Hydrogen peroxide (R02529, EC 1.4.3.4). Catalysed by monoamine oxidase: Mext_4367.
Phylloquinone <=> Phylloquinol. Phylloquinone + NADH + H+ <=> Phylloquinol + NAD+ (R03816, EC 1.6.5.2). Catalysed by NAD(P)H dehydrogenase (quinone): Mext_1714, Mext_3056; NAD(P)H dehydrogenase (quinone): Mext_0487, Mext_4280; NAD(P)H dehydrogenase (quinone): Mext_4022.
Glutaminyl-tRNA <=> L-Glutamyl-tRNA(Gln). Glutaminyl-tRNA + L-Glutamate + Orthophosphate + ADP <=> L-Glutamyl-tRNA(Gln) + L-Glutamine + ATP + H2O (R03905, EC 6.3.5.7). Catalysed by aspartyl-tRNA(Asn)/glutamyl-tRNA(Gln) amidotransferase subunit A: Mext_3323, Mext_3371; aspartyl-tRNA(Asn)/glutamyl-tRNA(Gln) amidotransferase subunit B: Mext_3064; aspartyl-tRNA(Asn)/glutamyl-tRNA(Gln) amidotransferase subunit C: Mext_3322.
2',3'-Cyclic CMP <=> 3'-CMP. 2',3'-Cyclic CMP + H2O <=> 3'-CMP (R03929, EC 3.1.4.16). Catalysed by 2',3'-cyclic-nucleotide 2'-phosphodiesterase: Mext_2362.
3'-CMP <=> Cytidine. 3'-CMP + H2O <=> Cytidine + Orthophosphate (R02370, EC 3.1.3.6). Catalysed by 5'/3'-nucleotidase: Mext_4233.
3-Hydroxyisovaleryl-CoA <=> 3-Methylcrotonyl-CoA. 3-Hydroxyisovaleryl-CoA <=> 3-Methylcrotonyl-CoA + H2O (R04137, EC 4.2.1.17). Catalysed by 3-hydroxyacyl-CoA dehydrogenase / enoyl-CoA hydratase / 3-hydroxybutyryl-CoA epimerase: Mext_3241.
(2S,3S)-3-Hydroxy-2-methylbutanoyl-CoA <=> 2-Methylacetoacetyl-CoA. (2S,3S)-3-Hydroxy-2-methylbutanoyl-CoA + NAD+ <=> 2-Methylacetoacetyl-CoA + NADH + H+ (R04203, EC 1.1.1.35). Catalysed by 3-hydroxyacyl-CoA dehydrogenase / enoyl-CoA hydratase / 3-hydroxybutyryl-CoA epimerase: Mext_3241.
(2S,3S)-3-Hydroxy-2-methylbutanoyl-CoA <=> 2-Methylbut-2-enoyl-CoA. (2S,3S)-3-Hydroxy-2-methylbutanoyl-CoA <=> 2-Methylbut-2-enoyl-CoA + H2O (R04204, EC 4.2.1.17). Catalysed by 3-hydroxyacyl-CoA dehydrogenase / enoyl-CoA hydratase / 3-hydroxybutyryl-CoA epimerase: Mext_3241.
2-Methylbut-2-enoyl-CoA <=> (S)-2-Methylbutanoyl-CoA. (S)-2-Methylbutanoyl-CoA + Acceptor <=> 2-Methylbut-2-enoyl-CoA + Reduced acceptor (R03172, EC 1.3.8.7). Catalysed by acyl-CoA dehydrogenase: Mext_4597.
O-1-Alk-1-enyl-2-acyl-sn-glycero-3-phosphoethanolamine <=> 2-Acyl-1-(1-alkenyl)-sn-glycero-3-phosphate. O-1-Alk-1-enyl-2-acyl-sn-glycero-3-phosphoethanolamine + H2O <=> 2-Acyl-1-(1-alkenyl)-sn-glycero-3-phosphate + Ethanolamine (R07385, EC 3.1.4.4). Catalysed by phospholipase D1/2: Mext_0106.
Phenylpropanoate <=> cis-3-(Carboxy-ethyl)-3,5-cyclo-hexadiene-1,2-diol. Phenylpropanoate + Oxygen + NADH + H+ <=> cis-3-(Carboxy-ethyl)-3,5-cyclo-hexadiene-1,2-diol + NAD+ (R06782, EC 1.14.12.19). Catalysed by 3-phenylpropionate/trans-cinnamate dioxygenase ferredoxin reductase component: Mext_0977.
5-Hydroxykynurenamine <=> 4,6-Dihydroxyquinoline. 5-Hydroxykynurenamine + H2O + Oxygen <=> 4,6-Dihydroxyquinoline + Ammonia + Hydrogen peroxide + H2O (R04908, EC 1.4.3.4). Catalysed by monoamine oxidase: Mext_4367.
L-Selenocysteine <=> L-Selenocystathionine. O-Phosphorylhomoserine + L-Selenocysteine <=> L-Selenocystathionine + Orthophosphate (R04944, EC 2.5.1.48). Catalysed by cystathionine gamma-synthase: Mext_2858.
L-Selenocystathionine <=> Selenohomocysteine. L-Selenocystathionine + H2O <=> Selenohomocysteine + Ammonia + Pyruvate (R04941, EC 4.4.1.13). Catalysed by cysteine-S-conjugate beta-lyase: Mext_4252.
Selenohomocysteine <=> L-Selenomethionine. Selenohomocysteine + 5-Methyltetrahydropteroyltri-L-glutamate <=> L-Selenomethionine + Tetrahydropteroyltri-L-glutamate (R09365, EC 2.1.1.13). Catalysed by 5-methyltetrahydrofolate--homocysteine methyltransferase: Mext_1601.
L-Selenomethionine <=> Selenomethionyl-tRNA(Met). ATP + L-Selenomethionine + tRNA(Met) <=> AMP + Diphosphate + Selenomethionyl-tRNA(Met) (R04773, EC 6.1.1.10). Catalysed by methionyl-tRNA synthetase: Mext_4187.
L-Selenocysteine <=> L-Selenocystathionine. O-Succinyl-L-homoserine + L-Selenocysteine <=> L-Selenocystathionine + Succinate (R04946, EC 2.5.1.48). Catalysed by cystathionine gamma-synthase: Mext_2858.
2',3'-Cyclic GMP <=> Guanosine 3'-phosphate. 2',3'-Cyclic GMP + H2O <=> Guanosine 3'-phosphate (R05135, EC 3.1.4.16). Catalysed by 2',3'-cyclic-nucleotide 2'-phosphodiesterase: Mext_2362.
Guanosine 3'-phosphate <=> Guanosine. Guanosine 3'-phosphate + H2O <=> Guanosine + Orthophosphate (R02148, EC 3.1.3.6). Catalysed by 5'/3'-nucleotidase: Mext_4233.
Ethanol <=> Acetaldehyde. Ethanol + 2 Ferricytochrome c <=> 2 Ferrocytochrome c + Acetaldehyde + 2 H+ (R05198, EC 1.1.2.8). Catalysed by alcohol dehydrogenase (cytochrome c): Mext_1339.
Chloroacetaldehyde <=> 2-Chloroethanol. 2-Chloroethanol + 2 Ferricytochrome c <=> Chloroacetaldehyde + 2 Ferrocytochrome c + 2 H+ (R05285, EC 1.1.2.8). Catalysed by alcohol dehydrogenase (cytochrome c): Mext_1339.
Chloroacetaldehyde <=> 2-Chloroethanol. 2-Chloroethanol + 2 Ferricytochrome cL <=> Chloroacetaldehyde + 2 Ferrocytochrome cL + 2 H+ (R09128, EC 1.1.2.7). Catalysed by methanol dehydrogenase (cytochrome c) subunit 1: Mext_4150; methanol dehydrogenase (cytochrome c) subunit 2: Mext_4147.
Chloroacetic acid <=> Glycolate. Chloroacetic acid + H2O <=> Glycolate + Hydrochloric acid (R05287, EC 3.8.1.2, 3.8.1.3). Catalysed by 2-haloacid dehalogenase: Mext_3296; haloacetate dehalogenase: Mext_3868.
cis-2-Chloro-4-carboxymethylenebut-2-en-1,4-olide <=> 2-Chloromaleylacetate. cis-2-Chloro-4-carboxymethylenebut-2-en-1,4-olide + H2O <=> 2-Chloromaleylacetate (R05511, EC 3.1.1.45). Catalysed by carboxymethylenebutenolidase: Mext_1804.
4-Chlorocatechol <=> 5-Chloro-2-hydroxymuconic semialdehyde. 4-Chlorocatechol + Oxygen <=> 5-Chloro-2-hydroxymuconic semialdehyde (R05406, EC 1.13.11.2). Catalysed by catechol 2,3-dioxygenase: Mext_4060.
1-Carboxybiuret <=> Urea-1,3-dicarboxylate. 1-Carboxybiuret + H2O <=> Urea-1,3-dicarboxylate + Ammonia (R12333, EC 3.5.1.131). Catalysed by 1-carboxybiuret hydrolase: Mext_1693.
Biuret <=> Urea-1-carboxylate. Biuret + H2O <=> Urea-1-carboxylate + Ammonia (R05563, EC 3.5.1.84). Catalysed by biuret amidohydrolase: Mext_1705.
Cobalt-precorrin 3 <=> Cobalt-precorrin 4. Cobalt-precorrin 3 + S-Adenosyl-L-methionine <=> Cobalt-precorrin 4 + S-Adenosyl-L-homocysteine (R05809, EC 2.1.1.131). Catalysed by precorrin-3B C17-methyltransferase / cobalt-factor III methyltransferase: Mext_1435.
L-Allothreonine <=> Glycine. L-Allothreonine <=> Glycine + Acetaldehyde (R06171, EC 4.1.2.48). Catalysed by threonine aldolase: Mext_3121, Mext_4651.
(R,R)-Tartaric acid <=> 2-Hydroxy-3-oxosuccinate. (R,R)-Tartaric acid + NAD+ <=> 2-Hydroxy-3-oxosuccinate + NADH + H+ (R06180, EC 1.1.1.93). Catalysed by tartrate dehydrogenase/decarboxylase / D-malate dehydrogenase: Mext_4687.
4-Fluoromuconolactone <=> 2-Maleylacetate. 4-Fluoromuconolactone + H2O <=> 2-Maleylacetate + Hydrofluoric acid (R08121, EC 3.1.1.45). Catalysed by carboxymethylenebutenolidase: Mext_1804.
Chlorophyll b <=> Chlorophyllide b. Chlorophyllide b + Phytyl diphosphate <=> Chlorophyll b + Diphosphate (R09067, EC 2.5.1.62). Catalysed by chlorophyll/bacteriochlorophyll a synthase: Mext_4820.
Ethanol <=> Acetaldehyde. Ethanol + 2 Ferricytochrome cL <=> Acetaldehyde + 2 Ferrocytochrome cL + 2 H+ (R09127, EC 1.1.2.7). Catalysed by methanol dehydrogenase (cytochrome c) subunit 1: Mext_4150; methanol dehydrogenase (cytochrome c) subunit 2: Mext_4147.
Linamarin <=> Acetone cyanohydrin. Linamarin + H2O <=> Acetone cyanohydrin + beta-D-Glucose (R10040, EC 3.2.1.21). Catalysed by beta-glucosidase: Mext_2514.
(S)-2-Aminobutanoate <=> 2-Oxobutanoate. (S)-2-Aminobutanoate + 2-Oxoglutarate <=> 2-Oxobutanoate + L-Glutamate (R10991, EC 2.6.1.42). Catalysed by branched-chain amino acid aminotransferase: Mext_2587, Mext_3905, Mext_4602.
(S)-2-Aminobutanoate <=> gamma-L-Glutamyl-L-2-aminobutyrate. ATP + L-Glutamate + (S)-2-Aminobutanoate <=> ADP + Orthophosphate + gamma-L-Glutamyl-L-2-aminobutyrate (R10993, EC 6.3.2.2). Catalysed by glutamate---cysteine ligase: Mext_0901.
gamma-L-Glutamyl-L-2-aminobutyrate <=> Ophthalmate. ATP + gamma-L-Glutamyl-L-2-aminobutyrate + Glycine <=> ADP + Orthophosphate + Ophthalmate (R10994, EC 6.3.2.3). Catalysed by glutathione synthase: Mext_0939.
Oxamate <=> Oxalate. Oxamate + H2O <=> Oxalate + Ammonia (R11617, EC 3.5.1.126). Catalysed by oxamate amidohydrolase: Mext_1030, Mext_4849.
H. pylori KDO2-lipid IVA <=> Stearoyl-KDO2-lipid IVA. Octadecanoyl-[acyl-carrier protein] + H. pylori KDO2-lipid IVA <=> Stearoyl-KDO2-lipid IVA + Acyl-carrier protein (R12193, EC 2.3.1.-). Catalysed by Kdo2-lipid IVA lauroyltransferase/acyltransferase: Mext_3471.
Acyl-[acyl-carrier protein] <=> Acyl phosphate. Acyl-[acyl-carrier protein] + Orthophosphate <=> Acyl phosphate + Acyl-carrier protein (R12240, EC 2.3.1.274). Catalysed by phosphate acyltransferase: Mext_2053.
Daidzin <=> Daidzein. Daidzin + H2O <=> Daidzein + beta-D-Glucose (R13051, EC 3.2.1.21). Catalysed by beta-glucosidase: Mext_2514.
Triuret <=> 1-Carboxybiuret. Triuret + H2O <=> 1-Carboxybiuret + Ammonia (R13636, EC 3.5.2.-). Catalysed by triuret hydrolase: Mext_1695.
D-Cysteate <=> Pyruvate. D-Cysteate + H2O <=> Pyruvate + HSO3- + Ammonia (R13759). Catalysed by L-cysteate sulfo-lyase: Mext_2357.
Acyl-[acyl-carrier protein] + Malonyl-[acyl-carrier protein] <=> 3-Oxoacyl-[acyl-carrier protein] + CO2 + Acyl-carrier protein (R02768, EC 2.3.1.179, 2.3.1.41). Catalysed by 3-oxoacyl-[acyl-carrier-protein] synthase I: Mext_0425; 3-oxoacyl-[acyl-carrier-protein] synthase II: Mext_0559, Mext_4545, Mext_4546.
Magnesium protoporphyrin monomethyl ester + S-Adenosyl-L-methionine + H2O <=> 13(1)-Hydroxy-magnesium-protoporphyrin IX 13-monomethyl ester + 5'-Deoxyadenosine + L-Methionine (R06268, EC 1.21.98.3). Catalysed by anaerobic magnesium-protoporphyrin IX monomethyl ester cyclase: Mext_4064.
13(1)-Hydroxy-magnesium-protoporphyrin IX 13-monomethyl ester + S-Adenosyl-L-methionine <=> 13(1)-Oxo-magnesium-protoporphyrin IX 13-monomethyl ester + 5'-Deoxyadenosine + L-Methionine (R06269, EC 1.21.98.3). Catalysed by anaerobic magnesium-protoporphyrin IX monomethyl ester cyclase: Mext_4064.
13(1)-Oxo-magnesium-protoporphyrin IX 13-monomethyl ester + S-Adenosyl-L-methionine <=> Divinylprotochlorophyllide + 5'-Deoxyadenosine + L-Methionine (R06270, EC 1.21.98.3). Catalysed by anaerobic magnesium-protoporphyrin IX monomethyl ester cyclase: Mext_4064.

Other genes on the map:
Mext_0097: cytochrome c class I [K00406]
Mext_2543: Cytochrome b/b6 domain [K00410, K00412]
Mext_2542: ubiquinol-cytochrome c reductase, iron-sulfur subunit [K00411; EC 7.1.1.8]
Mext_2544: cytochrome c1 [K00413]
Mext_1362: cyd operon protein YbgT [K00424; EC 7.1.1.7]
Mext_3175: ATP synthase F0, A subunit [K02108]
Mext_3172: H+transporting two-sector ATPase B/B' subunit [K02109]
Mext_3173: H+transporting two-sector ATPase B/B' subunit [K02109]
Mext_3174: H+transporting two-sector ATPase C subunit [K02110]
Mext_1468: ATP synthase F1, alpha subunit [K02111; EC 7.1.2.2, 7.2.2.1]
Mext_1466: ATP synthase F1, beta subunit [K02112; EC 7.1.2.2, 7.2.2.1]
Mext_1469: ATP synthase F1, delta subunit [K02113]
Mext_1465: ATP synthase F1, epsilon subunit [K02114]
Mext_1467: ATP synthase F1, gamma subunit [K02115]
Mext_3259: cytochrome c oxidase assembly protein CtaG/Cox11 [K02258]
Mext_0095: cytochrome c oxidase, subunit I [K02274; EC 7.1.1.9]
Mext_0223: cytochrome c oxidase, subunit I [K02274; EC 7.1.1.9]
Mext_3262: cytochrome c oxidase, subunit I [K02274; EC 7.1.1.9]
Mext_0096: cytochrome c oxidase, subunit II [K02275; EC 7.1.1.9]
Mext_0222: cytochrome c oxidase, subunit II [K02275; EC 7.1.1.9]
Mext_3263: cytochrome c oxidase, subunit II [K02275; EC 7.1.1.9]
Mext_0094: putative cytochrome c oxidase subunit III protein [K02276; EC 7.1.1.9]
Mext_0224: cytochrome c oxidase subunit III [K02276; EC 7.1.1.9]
Mext_3258: cytochrome c oxidase subunit III [K02276; EC 7.1.1.9]
Mext_0225: caa(3)-type oxidase, subunit IV [K02277; EC 7.1.1.9]
Mext_4335: cytochrome o ubiquinol oxidase, subunit III [K02299]
Mext_4334: cytochrome o ubiquinol oxidase subunit IV [K02300]
Mext_4639: Peptidoglycan glycosyltransferase [K03587; EC 3.4.16.4]
Mext_2530: monofunctional biosynthetic peptidoglycan transglycosylase [K03814; EC 2.4.99.28]
Mext_2640: FAD-dependent pyridine nucleotide-disulphide oxidoreductase [K03885; EC 1.6.5.9]
Mext_0706: penicillin-binding protein, 1A family [K05366; EC 2.4.99.28, 3.4.16.4]
Mext_0928: penicillin-binding protein, 1A family [K05366; EC 2.4.99.28, 3.4.16.4]
Mext_1245: glycosyl transferase family 51 [K05366; EC 2.4.99.28, 3.4.16.4]
Mext_3662: penicillin-binding protein, 1A family [K05366; EC 2.4.99.28, 3.4.16.4]
Mext_4776: penicillin-binding protein, 1A family [K05366; EC 2.4.99.28, 3.4.16.4]
Mext_1396: penicillin-binding protein 1C [K05367; EC 2.4.99.28]
Mext_2917: Serine-type D-Ala-D-Ala carboxypeptidase [K07258; EC 3.4.16.4]
Mext_0341: cytochrome c class I [K08738]
Mext_0924: cytochrome c class I [K08738]
Mext_1356: cytochrome c class I [K08738]
Mext_2844: WD-40 repeat protein [K08738]
Mext_3436: phytoene desaturase [K10210; EC 1.14.99.44]
Mext_0098: extracellular solute-binding protein family 3 [K16254]
Mext_4149: extracellular solute-binding protein family 3 [K16254]
Mext_4148: cytochrome c class I [K16255]
Mext_4144: MxaA protein, putative [K16256]
Mext_4143: von Willebrand factor type A [K16257]
Mext_4142: conserved hypothetical protein [K16258]
Mext_4141: von Willebrand factor type A [K16259]
Mext_4140: MxaD protein, putative [K16260]
Mext_3760: IucA/IucC family protein [K24108; EC 6.3.2.-]
Mext_3761: IucA/IucC family protein [K24109; EC 6.3.2.-]

This pathway is Metabolic pathways - Methylorubrum extorquens PA1.
KEGG pathway mex01100

Modules complete in this genome:
Valine/isoleucine biosynthesis, pyruvate => valine / 2-oxobutanoate => isoleucine (M00019)
Serine biosynthesis, glycerate-3P => serine (M00020)
Cysteine biosynthesis, serine => cysteine (M00021)
Shikimate pathway, phosphoenolpyruvate + erythrose-4P => chorismate (M00022)
Tryptophan biosynthesis, chorismate => tryptophan (M00023)
Histidine biosynthesis, PRPP => histidine (M00026)
Ornithine biosynthesis, glutamate => ornithine (M00028)
Formaldehyde assimilation, serine pathway (M00346)
De novo purine biosynthesis, PRPP + glutamine => IMP (M00048)
Adenine ribonucleotide biosynthesis, IMP => ADP,ATP (M00049)
Guanine ribonucleotide biosynthesis, IMP => GDP,GTP (M00050)
Pyrimidine ribonucleotide biosynthesis, UMP => UDP/UTP,CDP/CTP (M00052)
Polyamine biosynthesis, arginine => ornithine => putrescine (M00134)
beta-Oxidation, acyl-CoA synthesis (M00086)
C1-unit interconversion, prokaryotes (M00140)
Cytochrome bd ubiquinol oxidase (M00153)
NADH:quinone oxidoreductase, prokaryotes (M00144)
Succinate dehydrogenase, prokaryotes (M00149)
Citrate cycle, first carbon oxidation, oxaloacetate => 2-oxoglutarate (M00010)
Citrate cycle, second carbon oxidation, 2-oxoglutarate => oxaloacetate (M00011)
Glycolysis, core module involving three-carbon compounds (M00002)
Gluconeogenesis, oxaloacetate => fructose-6P (M00003)
Pentose phosphate pathway (Pentose phosphate cycle) (M00004)
PRPP biosynthesis, ribose-5P => PRPP (M00005)
Pentose phosphate pathway, oxidative phase, glucose-6P => ribulose-5P (M00006)
NAD biosynthesis, aspartate => quinolinate => NAD (M00115)
Glutathione biosynthesis, glutamate => glutathione (M00118)
Pentose phosphate pathway, non-oxidative phase, fructose-6P => ribose-5P (M00007)
Entner-Doudoroff pathway, glucose-6P => glyceraldehyde-3P + pyruvate (M00008)
Citrate cycle (TCA cycle, Krebs cycle) (M00009)
Proline biosynthesis, glutamate => proline (M00015)
Lysine biosynthesis, succinyl-DAP pathway, aspartate => lysine (M00016)
Methionine biosynthesis, aspartate => homoserine => methionine (M00017)
Threonine biosynthesis, aspartate => homoserine => threonine (M00018)
Coenzyme A biosynthesis, pantothenate => CoA (M00120)
Biotin biosynthesis, pimeloyl-ACP/CoA => biotin (M00123)
Lycopene biosynthesis, geranylgeranyl-PP => lycopene (M00097)
Propanoyl-CoA metabolism, propanoyl-CoA => succinyl-CoA (M00741)
Cytochrome bc1 complex respiratory unit (M00151)
Cytochrome c oxidase, prokaryotes (M00155)
UDP-Glc biosynthesis, Glc => UDP-Glc (M00549)
Glycine cleavage system (M00621)
Cytochrome o ubiquinol oxidase (M00417)
Assimilatory nitrate reduction, nitrate => ammonia (M00531)
Isoleucine biosynthesis, threonine => 2-oxobutanoate => isoleucine (M00570)
F-type ATPase, prokaryotes and chloroplasts (M00157)
Phosphate acetyltransferase-acetate kinase pathway, acetyl-CoA => acetate (M00579)
Leucine biosynthesis, 2-oxoisovalerate => 2-oxoisocaproate (M00432)
Fatty acid biosynthesis, initiation (M00082)
Fatty acid biosynthesis, elongation (M00083)
CAM (Crassulacean acid metabolism), dark (M00168)
Pyruvate oxidation, pyruvate => acetyl-CoA (M00307)
Phosphatidylcholine (PC) biosynthesis, PE => PC (M00091)
Phosphatidylethanolamine (PE) biosynthesis, PA => PS => PE (M00093)
CAM (Crassulacean acid metabolism), light (M00169)
Arginine biosynthesis, ornithine => arginine (M00844)
dTDP-L-Rha biosynthesis, Glc-1P => dTDP-L-Rha (M00793)
Glycogen biosynthesis, glucose-1P => glycogen/starch (M00854)
Lipoic acid biosynthesis, plants and bacteria, octanoyl-ACP => dihydrolipoyl-E2/H (M00881)
Molybdenum cofactor biosynthesis, GTP => molybdenum cofactor (M00880)
Betaine degradation, bacteria, betaine => pyruvate (M00975)
Proline degradation, proline => glutamate (M00970)
Guanine ribonucleotide degradation, GMP => Urate (M00959)
UDP-GlcNAc biosynthesis, prokaryotes, Fru-6P => UDP-GlcNAc (M00909)
Adenine ribonucleotide degradation, AMP => Urate (M00958)
UDP-MurNAc biosynthesis, Fru-6P => UDP-MurNAc (M00995)
PreQ1 biosynthesis, GTP => 7-Aminomethyl-7-deazaguanine (M00988)
Spirilloxanthin biosynthesis, bacteria, lycopene => spirilloxanthin (M01039)
UDP-GlcA/GalA biosynthesis, UDP-Glc => UDP-GlcA => UDP-GalA (M00999)
UDP-ManNAcA biosynthesis, UDP-GlcNAc => UDP-ManNAcA (M01014)
GDP-Man biosynthesis, Fru-6P => GDP-Man (M01000)
